# De Novo Triacylglycerol Biosynthesis TG(14:1(9Z)/20:4(5Z,8Z,11Z,14Z)/20:5(5Z,8Z,11Z,14Z,17Z)) (SMP0020997, PW021872)

Organism: Homo sapiens
Category: Metabolic

## Reactions and transport
1. NADH + Dihydroxyacetone phosphate + Hydrogen Ion => NAD + Glycerol 3-phosphate; enzyme: Glycerol-3-phosphate dehydrogenase [NAD(+)], cytoplasmic (GPD1)
2. Myristoleoyl-CoA + Glycerol 3-phosphate => Coenzyme A + LPA(14:1(9Z)/0:0); enzyme: Glycerol-3-phosphate acyltransferase 1, mitochondrial (GPAM)
3. Arachidonyl-CoA + LPA(14:1(9Z)/0:0) => Coenzyme A + PA(14:1(9Z)/20:4(5Z,8Z,11Z,14Z)); enzyme: 1-acyl-sn-glycerol-3-phosphate acyltransferase alpha (AGPAT1)
4. Water + PA(14:1(9Z)/20:4(5Z,8Z,11Z,14Z)) => DG(14:1(9Z)/20:4(5Z,8Z,11Z,14Z)/0:0) + Phosphate; enzyme: Phosphatidate phosphatase LPIN1 (LPIN1)
5. Eicosapentaenoyl-CoA + DG(14:1(9Z)/20:4(5Z,8Z,11Z,14Z)/0:0) => Coenzyme A + TG(14:1(9Z)/20:4(5Z,8Z,11Z,14Z)/20:5(5Z,8Z,11Z,14Z,17Z)); enzyme: Diacylglycerol O-acyltransferase 1 (DGAT1)

## Linked pathways
Glycolysis via Dihydroxyacetone phosphate

## Proteins
Glycerol-3-phosphate acyltransferase 1, mitochondrial (GPAM, Q9HCL2); Glycerol-3-phosphate dehydrogenase [NAD(+)], cytoplasmic (GPD1, P21695); 1-acyl-sn-glycerol-3-phosphate acyltransferase alpha (AGPAT1, Q99943); Diacylglycerol O-acyltransferase 1 (DGAT1, O75907); Phosphatidate phosphatase LPIN1 (LPIN1, Q14693)

## Metabolites
Arachidonyl-CoA; Coenzyme A; DG(14:1(9Z)/20:4(5Z,8Z,11Z,14Z)/0:0); Dihydroxyacetone phosphate; Eicosapentaenoyl-CoA; Glycerol 3-phosphate; Hydrogen Ion; LPA(14:1(9Z)/0:0); Myristoleoyl-CoA; NAD; NADH; PA(14:1(9Z)/20:4(5Z,8Z,11Z,14Z)); Phosphate; TG(14:1(9Z)/20:4(5Z,8Z,11Z,14Z)/20:5(5Z,8Z,11Z,14Z,17Z)); Water

## Summary
A triglyceride (TG, triacylglycerol, TAG, or triacylglyceride) is an ester derived from glycerol and three fatty acids. Triglycerides are the main constituents of body fat in humans and other animals, as well as vegetable fat. They are also present in the blood to enable the bidirectional transference of adipose fat and blood glucose from the liver, and are a major component of human skin oils. (Wikipedia) De novo biosynthesis of triglycerides is also known as the phosphatidic acid pathway, and it is mainly associated with the liver and adipose tissue. All membrane-localized enzymes are coloured dark green in the image. First, dihydroxyacetone phosphate (or glycerone phosphate) from glycolysis is used by the cytosolic enzyme glycerol-3-phosphate dehydrogenase [NAD(+)] to synthesize sn-glycerol 3-phosphate. Second, the mitochondrial outer membrane enzyme glycerol-3-phosphate acyltransferase esterifies an acyl-group to the sn-1 position of sn-glycerol 3-phosphate to form 1-acyl-sn-glycerol 3-phosphate (lysophosphatidic acid or LPA). The next three steps are localized to the endoplasmic reticulum membrane. The enzyme 1-acyl-sn-glycerol-3-phosphate acyltransferase converts LPA into phosphatidic acid (1,2-diacyl-sn-glycerol 3-phosphate) by esterifying an acyl-group to the sn-2 position of the glycerol backbone. Next, magnesium-dependent phosphatidate phosphatase catalyzes the conversion of phosphatidic acid into diacylglycerol. Last, the enzyme diacylglycerol O-acyltransferase synthesizes triacylglycerol from diacylglycerol and a fatty acyl-CoA.

## References
PMID 18238778, PMID 21873652, PMID 16214399, PMID 8944226, PMID 24549054, PMID 7772607, PMID 14702039, PMID 17974005